One subsystem of AGORA2 Escherichia coli O104 H4 str 11 02093, a genome-scale metabolic model of Escherichia coli O104 H4 str 11 02093, version 2.01: 39 reactions and 36 genes.

1. R07384
   CMP + 2 H+ + Plasmenylethanolamine <-> 1-Alkenyl-2-acylglycerol + CDP-ethanolamine(1-)  (cytosol)
   Genes: BAE58_RS11565 or WP_000964131.1
   MetaNetX MNXR17268

2. Ethanolamine ammonia-lyase, EC 4.3.1.7
   Ethanolamine -> Acetaldehyde + Ammonium  (cytosol)
   Genes: BAE58_RS24575 or (BAE58_RS24570 or WP_000372364.1) or (BAE58_RS00865 or WP_000423729.1)
   Rhea 15316; KEGG R00749; MetaNetX MNXR97968

3. Ethanolamine phosphorylase, EC 4.99.1.-
   Ethanolamine + phosphate -> (2-Aminoethyl)phosphonate + Hydrogen peroxide  (cytosol)
   Genes: BAE58_RS03585
   MetaNetX MNXR15609

4. glucosamine-1-phosphate N-acetyltransferase, EC 2.3.1.157
   Acetyl-CoA + D-Glucosamine 1-phosphate -> N-Acetyl-D-glucosamine 1-phosphate + CoA + H+  (cytosol)
   Genes: 1240771.3.1209_5_4.peg
   MetaNetX MNXR2417

5. glutamine synthetase (uaaAgld), EC 6.3.1.2
   ATP + Ammonium + Undecaprenyl-diphospho-N-acetylmuramoyl-(N-acetylglucosamine)-L-alanyl-D-glutamyl-L-lysyl-D-alanyl-D-alanine -> ADP + H+ + phosphate + Undecaprenyl-diphospho-N-acetylmuramoyl-(N-acetylglucosamine)-L-alanyl-D-glutaminyl-L-lysyl-D-alanyl-D-alanine  (cytosol)
   Genes: BAE58_RS06610
   MetaNetX MNXR83019

6. 3-hydroxybutyryl-CoA dehydrogenase, EC 1.1.1.157
   3-hydroxyadipyl-CoA + NAD+ -> 2 H+ + NADH + 3-Oxoadipyl-CoA  (cytosol)

7. Hexadecanoyl(palmitoyl)-glycerol-3-phosphate O-acyltransferase
   Glycerol 3-phosphate + fa6coa,Iso-C16:0 CoA Isohexadecanoyl-CoA <-> 1-hexadecanoyl-sn-glycerol 3-phosphate + CoA  (cytosol)
   Genes: (BAE58_RS07570 or WP_001272796.1) or (BAE58_RS02085 and BAE58_RS00655)
   MetaNetX MNXR80496

8. phosphoglucosamine mutase, EC 5.4.2.10
   D-Glucosamine 1-phosphate <-> D-Glucosamine 6-phosphate  (cytosol)
   Genes: 1240771.3.561_3.peg
   MetaNetX MNXR4183

9. Stearoyl-glycerol-3-phosphate O-acyltransferase
   Glycerol 3-phosphate + Stearoyl-CoA (n-C18:0CoA) -> 1-octadecanoyl-sn-glycerol 3-phosphate + CoA  (cytosol)
   Genes: (WP_001272796.1 or BAE58_RS07570) or (BAE58_RS00655 and BAE58_RS02085)
   MetaNetX MNXR92341

10. Tetradecanoyl-CoA(myristoyl)-glycerol-3-phosphate O-acyltransferase
   Glycerol 3-phosphate + Tetradecanoyl-CoA (n-C14:0CoA) <-> 1-tetradecanoyl-sn-glycerol 3-phosphate + CoA  (cytosol)
   Genes: (BAE58_RS07570 or WP_001272796.1) or (BAE58_RS02085 and BAE58_RS00655)
   MetaNetX MNXR28660

11. dTDP-4-amino-4,6-dideoxy-D-glucose transaminase, EC 2.6.1.59
   dTDP-4-dehydro-6-deoxy-alpha-D-glucose(2-) + L-glutamate -> 2-Oxoglutarate + dTDP-4-amino-4,6-dideoxy-D-galactose  (cytosol)
   Genes: BAE58_RS06180
   MetaNetX MNXR76035

12. dTDP-4-amino-4,6-dideoxy-D-glucose acetyltransferase, EC 2.3.1.210
   Acetyl-CoA + dTDP-4-amino-4,6-dideoxy-D-galactose -> CoA + dTDP-4-acetamido-4,6-dideoxy-D-galactose + H+  (cytosol)
   Genes: BAE58_RS06175
   MetaNetX MNXR94268

13. DTDP-4-Dehydrorhamnose 3, 5-Epimerase, EC 5.1.3.13
   dTDP-4-dehydro-6-deoxy-alpha-D-glucose(2-) -> dTDP-4-dehydro-6-deoxy-L-mannose(2-)  (cytosol)
   MetaNetX MNXR74752

14. myristoyl-lipoteichoic acid synthesis (n=24), linked, N-acetylglucosamine substituted, EC 2.7.8.-
   Myristoyllipoteichoic acid (n=24), linked, unsubstituted + 24 UDP-N-acetyl-alpha-D-glucosamine(2-) <-> 24 H+ + Myristoyllipoteichoic acid (n=24), linked, N-acetyl-D-glucosamine + 24 UDP  (cytosol)
   Genes: BAE58_RS06145
   MetaNetX MNXR67455

15. palmitoyl-lipoteichoic acid synthesis (n=24), linked, N-acetylglucosamine substituted, EC 2.7.8.-
   Palmitoyllipoteichoic acid (n=24), linked, unsubstituted + 24 UDP-N-acetyl-alpha-D-glucosamine(2-) <-> 24 H+ + Palmitoyllipoteichoic acid (n=24), linked, N-acetyl-D-glucosamine + 24 UDP  (cytosol)
   Genes: BAE58_RS06145
   MetaNetX MNXR67454

16. stearoyl-lipoteichoic acid synthesis (n=24), linked, N-acetylglucosamine substituted, EC 2.7.8.-
   Stearoyllipoteichoic acid (n=24), linked, unsubstituted + 24 UDP-N-acetyl-alpha-D-glucosamine(2-) <-> 24 H+ + Stearoyllipoteichoic acid (n=24), linked, N-acetyl-D-glucosamine + 24 UDP  (cytosol)
   Genes: BAE58_RS06145
   MetaNetX MNXR67456

17. anteisopentadecanoyl-lipoteichoic acid synthesis (n=24), linked, N-acetylglucosamine substituted, EC 2.7.8.-
   Anteisopentadecanoyllipoteichoic acid (n=24), linked, unsubstituted + 24 UDP-N-acetyl-alpha-D-glucosamine(2-) <-> Anteisopentadecanoyllipoteichoic acid (n=24), linked, N-acetyl-D-glucosamine + 24 H+ + 24 UDP  (cytosol)
   Genes: BAE58_RS06145
   MetaNetX MNXR67461

18. anteisoheptadecanoyl-lipoteichoic acid synthesis (n=24), linked, N-acetylglucosamine substituted, EC 2.7.8.-
   Anteisoheptadecanoyllipoteichoic acid (n=24), linked, unsubstituted + 24 UDP-N-acetyl-alpha-D-glucosamine(2-) <-> Anteisoheptadecanoyllipoteichoic acid (n=24), linked, N-acetyl-D-glucosamine + 24 H+ + 24 UDP  (cytosol)
   Genes: BAE58_RS06145
   MetaNetX MNXR67458

19. isotetradecanoyl-lipoteichoic acid synthesis (n=24), linked, N-acetylglucosamine substituted, EC 2.7.8.-
   Isotetradecanoyllipoteichoic acid (n=24), linked, unsubstituted + 24 UDP-N-acetyl-alpha-D-glucosamine(2-) <-> 24 H+ + Isotetradecanoyllipoteichoic acid (n=24), linked, N-acetyl-D-glucosamine + 24 UDP  (cytosol)
   Genes: BAE58_RS06145
   MetaNetX MNXR67459

20. isopentadecanoyl-lipoteichoic acid synthesis (n=24), linked, N-acetylglucosamine substituted, EC 2.7.8.-
   Isopentadecanoyllipoteichoic acid (n=24), linked, unsubstituted + 24 UDP-N-acetyl-alpha-D-glucosamine(2-) <-> 24 H+ + Isopentadecanoyllipoteichoic acid (n=24), linked, N-acetyl-D-glucosamine + 24 UDP  (cytosol)
   Genes: BAE58_RS06145
   MetaNetX MNXR67460

21. isohexadecanoyl-lipoteichoic acid synthesis (n=24), linked, N-acetylglucosamine substituted, EC 2.7.8.-
   Isohexadecanoyllipoteichoic acid (n=24), linked, unsubstituted + 24 UDP-N-acetyl-alpha-D-glucosamine(2-) <-> 24 H+ + Isohexadecanoyllipoteichoic acid (n=24), linked, N-acetyl-D-glucosamine + 24 UDP  (cytosol)
   Genes: BAE58_RS06145
   MetaNetX MNXR67462

22. isoheptadecanoyl-lipoteichoic acid synthesis (n=24), linked, N-acetylglucosamine substituted, EC 2.7.8.-
   Isoheptadecanoyllipoteichoic acid (n=24), linked, unsubstituted + 24 UDP-N-acetyl-alpha-D-glucosamine(2-) <-> 24 H+ + Isoheptadecanoyllipoteichoic acid (n=24), linked, N-acetyl-D-glucosamine + 24 UDP  (cytosol)
   Genes: BAE58_RS06145
   MetaNetX MNXR67457

23. UDP-N-acetylenolpyruvoylglucosamine reductase, EC 1.1.1.158
   H+ + NADPH + UDP-N-acetyl-3-O-(1-carboxyvinyl)-D-glucosamine -> NADP+ + UDP-N-acetylmuramate  (cytosol)
   Genes: BAE58_RS07200 or WP_001016695.1
   MetaNetX MNXR55988

24. UDP-N-acetylmuramoyl-L-alanine synthetase, EC 6.3.2.8
   L-alanine + ATP + UDP-N-acetylmuramate -> ADP + H+ + phosphate + UDP-N-acetylmuramoyl-L-alanine  (cytosol)
   Genes: BAE58_RS11585 or (WP_000044868.1 or WP_000919231.1)
   MetaNetX MNXR55986

25. UDP-N-acetylmuramoyl-L-alanyl-D-glutamate synthetase, EC 6.3.2.9
   ATP + D-Glutamate + UDP-N-acetylmuramoyl-L-alanine -> ADP + H+ + phosphate + UDP-N-acetylmuramoyl-L-alanyl-D-glutamate  (cytosol)
   Genes: BAE58_RS11570
   MetaNetX MNXR5205

26. UDP-N-acetylmuramoyl-L-alanyl-D-glutamate:L-lysine ligase
   ATP + L-lysine + UDP-N-acetylmuramoyl-L-alanyl-D-glutamate <-> ADP + H+ + phosphate + UDP-N-acetylmuramoyl-L-alanyl-alpha-D-glutamyl-L-lysine  (cytosol)
   Genes: WP_000192748.1 or BAE58_RS26960

27. UDP-N-acetylmuramoyl-L-alanyl-D-glutamyl-meso-2,6-diaminopimelate synthetase, EC 6.3.2.13
   meso-2,6-Diaminoheptanedioate + ATP + UDP-N-acetylmuramoyl-L-alanyl-D-glutamate -> ADP + H+ + phosphate + UDP-N-acetylmuramoyl-L-alanyl-D-gamma-glutamyl-meso-2,6-diaminopimelate  (cytosol)
   Genes: BAE58_RS11555
   MetaNetX MNXR5186

28. UDP-N-acetylmuramoyl-L-alanyl-D-glutamyl-meso-2,6-diaminopimeloyl-D-alanyl-D-alanine synthetase, EC 6.3.2.15
   D-Alanyl-D-alanine + ATP + UDP-N-acetylmuramoyl-L-alanyl-D-gamma-glutamyl-meso-2,6-diaminopimelate -> ADP + H+ + phosphate + UDP-N-acetylmuramoyl-L-alanyl-D-glutamyl-meso-2,6-diaminopimeloyl-D-alanyl-D-alanine  (cytosol)
   MetaNetX MNXR5251

29. phospho-N-acetylmuramoyl-pentapeptide-transferase (meso-2,6-diaminopimelate), EC 2.7.8.13
   Undecaprenyl phosphate + UDP-N-acetylmuramoyl-L-alanyl-D-glutamyl-meso-2,6-diaminopimeloyl-D-alanyl-D-alanine -> Undecaprenyl-diphospho-N-acetylmuramoyl-L-alanyl-D-glutamyl-meso-2,6-diaminopimeloyl-D-alanyl-D-alanine + UMP  (cytosol)
   Genes: BAE58_RS11565 or WP_000964131.1
   MetaNetX MNXR4101

30. UDP-N-acetylglucosamine-N-acetylmuramyl-(pentapeptide)pyrophosphoryl-undecaprenol N-acetylglucosamine transferase, EC 2.4.1.227
   UDP-N-acetyl-alpha-D-glucosamine(2-) + Undecaprenyl-diphospho-N-acetylmuramoyl-L-alanyl-D-glutamyl-meso-2,6-diaminopimeloyl-D-alanyl-D-alanine -> H+ + Undecaprenyl-diphospho-N-acetylmuramoyl-(N-acetylglucosamine)-L-ala-D-glu-meso-2,6-diaminopimeloyl-D-ala-D-ala + UDP  (cytosol)
   Genes: WP_000016559.1 or BAE58_RS11580
   MetaNetX MNXR55985

31. glutamine synthetase (uaagmda), EC 6.3.1.2
   ATP + Ammonium + Undecaprenyl-diphospho-N-acetylmuramoyl-(N-acetylglucosamine)-L-ala-D-glu-meso-2,6-diaminopimeloyl-D-ala-D-ala -> ADP + H+ + phosphate + Undecaprenyl-diphospho-N-acetylmuramoyl-(N-acetylglucosamine)-L-alanyl-D-glutaminyl-meso-2,6-diaminopimeloyl-D-alanyl-D-alanine  (cytosol)
   Genes: BAE58_RS06610
   MetaNetX MNXR83021

32. Peptidoglycan subunit synthesis
   Peptidoglycan polymer (n-1 subunits) + H+ + Undecaprenyl-diphospho-N-acetylmuramoyl-(N-acetylglucosamine)-L-ala-D-glu-meso-2,6-diaminopimeloyl-D-ala-D-ala -> Peptidoglycan polymer (n subunits) + CO2 + Undecaprenyl diphosphate  (cytosol)
   Genes: BAE58_RS03720 or BAE58_RS11880
   MetaNetX MNXR67415

33. undecaprenyl-diphosphatase, EC 3.6.1.27
   H2O + Undecaprenyl diphosphate -> H+ + phosphate + Undecaprenyl phosphate  (cytosol)
   Genes: WP_001305111.1 or BAE58_RS02075 or WP_000892317.1
   MetaNetX MNXR55989

34. UDP-N-acetylglucosamine:undecaprenylphosphate N-acetylglucosamine -1-phosphate transferase, EC 2.7.8.33
   UDP-N-acetyl-alpha-D-glucosamine(2-) + Undecaprenyl phosphate -> UMP + Undecaprenyl diphospho N-acetyl-glucosamine  (cytosol)
   Genes: BAE58_RS06145
   MetaNetX MNXR81467

35. phospho-N-acetylmuramoyl-pentapeptide-transferase (gamma-glutamate), EC 2.7.8.13
   UDP-N-acetylmuramoyl-L-alanyl-gamma-D-glutamyl-L-lysyl-D-alanyl-D-alanine + Undecaprenyl phosphate -> Undecaprenyl-diphospho-N-acetylmuramoyl-L-alanyl-gamma-D-glutamyl-L-lysyl-D-alanyl-D-alanine + UMP  (cytosol)
   Genes: BAE58_RS11565 or WP_000964131.1
   MetaNetX MNXR55822

36. UDP-N-acetylglucosamine-N-acetylmuramyl-(pentapeptide)pyrophosphoryl-undecaprenol N-acetylglucosamine transferase, EC 2.4.1.227
   Undecaprenyl-diphospho-N-acetylmuramoyl-L-alanyl-gamma-D-glutamyl-L-lysyl-D-alanyl-D-alanine + UDP-N-acetyl-alpha-D-glucosamine(2-) -> H+ + Undecaprenyl-diphospho-N-acetylmuramoyl-(N-acetylglucosamine)-L-alanyl-gamma-D-glutamyl-L-lysyl-D-alanyl-D-alanine + UDP  (cytosol)
   Genes: WP_000016559.1 or BAE58_RS11580
   MetaNetX MNXR55984

37. glutamine synthetase (uaaGgla), EC 6.3.1.2
   ATP + Ammonium + Undecaprenyl-diphospho-N-acetylmuramoyl-(N-acetylglucosamine)-L-alanyl-gamma-D-glutamyl-L-lysyl-D-alanyl-D-alanine -> ADP + H+ + phosphate + Undecaprenyl-diphospho-N-acetylmuramoyl-(N-acetylglucosamine)-L-alanyl-D-isoglutaminyl-L-lysyl-D-alanyl-D-alanine  (cytosol)
   Genes: BAE58_RS06610
   MetaNetX MNXR83020

38. Undecaprenyl diphosphate synthase, EC 2.5.1.31
   Farnesyl diphosphate + 8 Isopentenyl diphosphate -> 8 Diphosphate + Undecaprenyl diphosphate  (cytosol)
   Genes: BAE58_RS11995
   MetaNetX MNXR55990

39. URFGTT, EC 2.1.1.-
   2-Octaprenyl-6-methoxy-1,4-benzoquinone + S-Adenosyl-L-methionine -> 2-Octaprenyl-3-methyl-6-methoxy-1,4-benzoquinone + S-Adenosyl-L-homocysteine + H+  (cytosol)
   Genes: 1240771.3.1307_13.peg
   MetaNetX MNXR56039

Subsystem: Cell wall biosynthesis